One subsystem of bin_219 (David-Lee86/min-com-choc), a genome-scale metabolic model of an organism or community that the file does not name: 3 reactions and 5 genes.

1. RXN0-1132
   a [pyruvate dehydrogenase E2 protein] N6-dihydrolipoyl-L-lysine + NAD+ -> a [pyruvate dehydrogenase E2 protein] N6-lipoyl-L-lysine + NADH + H+  (cytosol)
   Genes: (bin_219_contig34_61413_62180_+) or (bin_219_contig34_62260_62391_+)

2. RXN0-1134
   pyruvate + a [pyruvate dehydrogenase E2 protein] N6-lipoyl-L-lysine + H+ -> a [pyruvate dehydrogenase E2 protein] N6-S-acetyldihydrolipoyl-L-lysine + CO2  (cytosol)
   Genes: (bin_219_contig34_58478_59845_+) or (bin_219_contig34_57266_58474_+)

3. Dihydrolipoamide S-acetyltransferase
   coenzyme A + a [pyruvate dehydrogenase E2 protein] N6-S-acetyldihydrolipoyl-L-lysine -> acetyl-CoA + a [pyruvate dehydrogenase E2 protein] N6-dihydrolipoyl-L-lysine  (cytosol)
   Genes: bin_219_contig34_59851_61278_+

Genes: bin_219_contig34_61413_62180_+, bin_219_contig34_62260_62391_+, bin_219_contig34_59851_61278_+, bin_219_contig34_58478_59845_+, bin_219_contig34_57266_58474_+

Subsystem: pyruvate decarboxylation to acetyl CoA